# One carbon pool by folate - Methanosarcina barkeri Fusaro
KEGG pathway mba00670
Organism: Methanosarcina barkeri Fusaro (Prokaryotes > Archaea > Methanobacteriota > Methanosarcina)
Derived from the reference map by orthology, which does not show that the pathway is active here.
Class: Metabolism > Metabolism of cofactors and vitamins

C1-unit interconversion, prokaryotes (module M00140, partly present)
Step 1: Tetrahydrofolate <=> 5,10-Methylenetetrahydrofolate. 5,10-Methylenetetrahydrofolate + Glycine + H2O <=> Tetrahydrofolate + L-Serine (R00945, EC 2.1.2.1). Catalysed by glycine hydroxymethyltransferase: Mbar_A2316.
Step 2: 5,10-Methylenetetrahydrofolate <=> 5,10-Methenyltetrahydrofolate. 5,10-Methylenetetrahydrofolate + NADP+ <=> 5,10-Methenyltetrahydrofolate + NADPH (R01220, EC 1.5.1.5). Catalysed by methylenetetrahydrofolate dehydrogenase (NADP+) / methenyltetrahydrofolate cyclohydrolase: Mbar_A2315.
Step 3: 5,10-Methenyltetrahydrofolate <=> 10-Formyltetrahydrofolate. 5,10-Methenyltetrahydrofolate + H2O <=> 10-Formyltetrahydrofolate + H+ (R01655, EC 3.5.4.9). Catalysed by methylenetetrahydrofolate dehydrogenase (NADP+) / methenyltetrahydrofolate cyclohydrolase: Mbar_A2315.
Step 4: 10-Formyltetrahydrofolate <=> Tetrahydrofolate. Reaction R00943. No gene is listed for this step.

Further reactions
* L-Methionine => S-Adenosyl-L-methionine. Orthophosphate + Diphosphate + S-Adenosyl-L-methionine <=> ATP + L-Methionine + H2O (R00177, EC 2.5.1.6). Catalysed by S-adenosylmethionine synthetase: Mbar_A1313, Mbar_A1862.
* 5,10-Methylenetetrahydrofolate <=> Dihydrofolate. dUMP + 5,10-Methylenetetrahydrofolate <=> Dihydrofolate + dTMP (R02101, EC 2.1.1.45). Catalysed by thymidylate synthase: Mbar_A0890.
* 5,10-Methylenetetrahydrofolate => 5-Methyltetrahydrofolate. 5-Methyltetrahydrofolate + NAD+ <=> 5,10-Methylenetetrahydrofolate + NADH + H+ (R07168, EC 1.5.1.54). Catalysed by methylenetetrahydrofolate reductase (NADH): Mbar_A2312.
* 5,10-Methenyltetrahydrofolate => Tetrahydrofolate. 5'-Phosphoribosylglycinamide + 5,10-Methenyltetrahydrofolate + H2O <=> 5'-Phosphoribosyl-N-formylglycinamide + Tetrahydrofolate (R04326, EC 2.1.2.2). Catalysed by phosphoribosylglycinamide formyltransferase 1: Mbar_A1295, Mbar_A2317.
* 10-Formyltetrahydrofolate <=> Tetrahydrofolate. 10-Formyltetrahydrofolate + 5'-Phosphoribosylglycinamide <=> Tetrahydrofolate + 5'-Phosphoribosyl-N-formylglycinamide (R04325, EC 2.1.2.2). Catalysed by phosphoribosylglycinamide formyltransferase 1: Mbar_A1295, Mbar_A2317.
* 10-Formyltetrahydrofolate <=> Tetrahydrofolate. 10-Formyltetrahydrofolate + 1-(5'-Phosphoribosyl)-5-amino-4-imidazolecarboxamide <=> Tetrahydrofolate + 1-(5'-Phosphoribosyl)-5-formamido-4-imidazolecarboxamide (R04560, EC 2.1.2.3). Catalysed by phosphoribosylaminoimidazolecarboxamide formyltransferase / IMP cyclohydrolase: Mbar_A0571.
